# Starch and sucrose metabolism - Salmonella enterica subsp. enterica serovar Thompson
KEGG pathway sene00500
Organism: Salmonella enterica subsp. enterica serovar Thompson (Prokaryotes > Bacteria > Enterobacteria > Salmonella)
The steps and any description are KEGG's general ones. This genome's genes are matched to them by orthology.
Class: Metabolism > Carbohydrate metabolism

Trehalose biosynthesis, D-glucose-1P => trehalose (module M00565, complete in this genome):
(1) D-Glucose 1-phosphate => ADP-glucose. ATP + D-Glucose 1-phosphate <=> Diphosphate + ADP-glucose (R00948, EC 2.7.7.27). Catalysed by glucose-1-phosphate adenylyltransferase: glgC (IA1_17145).
(2) ADP-glucose => Amylose. ADP-glucose + Amylose <=> ADP + Amylose (R02421, EC 2.4.1.21). Catalysed by starch synthase: glgA (IA1_17140).
(3) Amylose <=> Starch (R02110, EC 2.4.1.18). Catalysed by 1,4-alpha-glucan branching enzyme: IA1_17155.
(4) Starch => Maltodextrin. Starch + n H2O <=> (n+1) Maltodextrin (R11261, EC 3.2.1.68). Catalysed by isoamylase: IA1_07710.
(5) Maltodextrin <=> 1-alpha-D-[(1->4)-alpha-D-Glucosyl](n-1)-alpha-D-glucopyranoside (R01824, EC 5.4.99.15). Catalysed by (1->4)-alpha-D-glucan 1-alpha-D-glucosylmutase: IA1_07715.
(6) 1-alpha-D-[(1->4)-alpha-D-Glucosyl](n-1)-alpha-D-glucopyranoside => alpha,alpha-Trehalose. 1-alpha-D-[(1->4)-alpha-D-Glucosyl](n-1)-alpha-D-glucopyranoside + H2O <=> alpha,alpha-Trehalose + Maltodextrin (R11256, EC 3.2.1.141). Catalysed by maltooligosyltrehalose trehalohydrolase: IA1_07720.

Glycogen degradation, glycogen => glucose-6P (module M00855, complete in this genome):
(1) Starch => D-Glucose 1-phosphate. Starch + Orthophosphate <=> Amylose + D-Glucose 1-phosphate (R02111, EC 2.4.1.1). Catalysed by glycogen phosphorylase: IA1_17045, IA1_17135; 4-alpha-glucanotransferase: malQ (IA1_17040); glycogen debranching enzyme: IA1_17150.
(2) D-Glucose 1-phosphate <=> D-Glucose 6-phosphate (R08639, EC 5.4.2.2). Catalysed by phosphoglucomutase: IA1_03620.

Further reactions:
* D-Glucose 1-phosphate => UDP-glucose. UTP + D-Glucose 1-phosphate <=> Diphosphate + UDP-glucose (R00289, EC 2.7.7.9). Catalysed by UTP--glucose-1-phosphate uridylyltransferase: IA1_08695, IA1_10430.
* D-Glucose => D-Glucose 6-phosphate. ATP + D-Glucose <=> ADP + D-Glucose 6-phosphate (R00299, EC 2.7.1.2). Catalysed by glucokinase: glk (IA1_11995).
* alpha,alpha-Trehalose => D-Glucose. alpha,alpha-Trehalose + H2O <=> 2 D-Glucose (R00010, EC 3.2.1.28). Catalysed by alpha,alpha-trehalase: treA (IA1_08915), treF (IA1_17480).
* D-Glucose 6-phosphate <=> D-Fructose 6-phosphate (R00771, EC 5.3.1.9). Catalysed by glucose-6-phosphate isomerase: pgi (IA1_20545).
* UDP-glucose + D-Glucose 6-phosphate => alpha,alpha'-Trehalose 6-phosphate. UDP-glucose + alpha-D-Glucose 6-phosphate <=> UDP + alpha,alpha'-Trehalose 6-phosphate (R02737, EC 2.4.1.15). Catalysed by trehalose 6-phosphate synthase: IA1_09585.
* alpha,alpha'-Trehalose 6-phosphate => D-Glucose + D-Glucose 6-phosphate. H2O + alpha,alpha'-Trehalose 6-phosphate <=> D-Glucose + D-Glucose 6-phosphate (R00837, EC 3.2.1.93). Catalysed by trehalose-6-phosphate hydrolase: IA1_21710.
* alpha,alpha'-Trehalose 6-phosphate => alpha,alpha-Trehalose. alpha,alpha'-Trehalose 6-phosphate + H2O <=> alpha,alpha-Trehalose + Orthophosphate (R02778, EC 3.1.3.12). Catalysed by trehalose 6-phosphate phosphatase: IA1_09590.
* alpha,alpha-Trehalose => alpha,alpha'-Trehalose 6-phosphate. alpha,alpha-Trehalose + Protein N(pi)-phospho-L-histidine <=> alpha,alpha'-Trehalose 6-phosphate + Protein histidine (R02780, EC 2.7.1.201). Catalysed by sugar PTS system EIIA component: IA1_12155; trehalose PTS system EIIBC or EIIBCA component: IA1_21715.
* Cellobiose => D-Glucose. Cellobiose + H2O <=> 2 D-Glucose (R00306, EC 3.2.1.21). Catalysed by beta-glucosidase: IA1_10835.
* Cellobiose => 6-Phospho-beta-D-glucosyl-(1,4)-D-glucose. Protein N(pi)-phospho-L-histidine + Cellobiose <=> Protein histidine + 6-Phospho-beta-D-glucosyl-(1,4)-D-glucose (R11172, EC 2.7.1.205). Catalysed by cellobiose PTS system EIIA component: IA1_06485; cellobiose PTS system EIIB component: IA1_06475; cellobiose PTS system EIIC component: IA1_06480.
* 6-Phospho-beta-D-glucosyl-(1,4)-D-glucose => D-Glucose 6-phosphate + D-Glucose. 6-Phospho-beta-D-glucosyl-(1,4)-D-glucose + H2O <=> D-Glucose + D-Glucose 6-phosphate (R00839, EC 3.2.1.86). Catalysed by 6-phospho-beta-glucosidase: IA1_06495; 6-phospho-beta-glucosidase: IA1_14710, IA1_18335.
* Cellodextrin => Cellobiose + D-Glucose. Cellodextrin + (n-2) H2O <=> (n-2) D-Glucose + Cellobiose (R02887, EC 3.2.1.21). Catalysed by beta-glucosidase: IA1_10835.
* Starch <=> Dextrin + Maltose (R02112, EC 3.2.1.1). Catalysed by alpha-amylase: IA1_09750, malS (IA1_17795).
* Maltose => D-Glucose. Maltose + H2O <=> 2 D-Glucose (R00028, EC 3.2.1.20). Catalysed by alpha-glucosidase: IA1_02150.
* Maltose => Maltose 6'-phosphate. Protein N(pi)-phospho-L-histidine + Maltose <=> Protein histidine + Maltose 6'-phosphate (R04111, EC 2.7.1.208). Catalysed by sugar PTS system EIIA component: IA1_12155; maltose/glucose PTS system EIICB component: IA1_07235.
* Maltose => D-Glucose + Amylose. Amylose + n D-Glucose <=> n Maltose (R05196, EC 2.4.1.25). Catalysed by 4-alpha-glucanotransferase: malQ.
* Maltodextrin => Maltose. Maltodextrin + H2O <=> Maltose (R11262, EC 3.2.1.1). Catalysed by alpha-amylase: IA1_09750, malS.
* Sucrose => D-Glucose + D-Fructose. Sucrose + H2O <=> D-Fructose + D-Glucose (R00801, EC 3.2.1.20). Catalysed by alpha-glucosidase: IA1_02150.
* D-Fructose => D-Fructose 6-phosphate. ATP + D-Fructose <=> ADP + D-Fructose 6-phosphate (R00760, EC 2.7.1.4). Catalysed by fructokinase: IA1_02105.
* Sucrose => Sucrose 6-phosphate. Sucrose + Protein N(pi)-phospho-L-histidine <=> Sucrose 6-phosphate + Protein histidine (R00811, EC 2.7.1.211). Catalysed by sucrose PTS system EIIBCA or EIIBC component: IA1_12845.
* UDP-glucose => Cellulose. UDP-glucose + Cellulose <=> UDP + Cellulose (R02889, EC 2.4.1.12). Catalysed by cellulose synthase (UDP-forming): bcsA (IA1_17560).
* beta-D-Glucoside => D-Glucose. beta-D-Glucoside + H2O <=> D-Glucose + ROH (R03527, EC 3.2.1.21). Catalysed by beta-glucosidase: IA1_10835.

Compounds on the reference map, across all species:
UDP-glucose; D-Glucose; D-Fructose 6-phosphate; Sucrose; D-Glucose 6-phosphate; D-Fructose; D-Glucose 1-phosphate; Cellobiose; Maltose; Isomaltose; Starch; Dextran; GDP-glucose; ADP-glucose; CDP-glucose; beta-D-Glucose 1-phosphate; alpha,alpha'-Trehalose 6-phosphate; Amylose; Dextrin; Cellulose; beta-D-Glucoside; 1,3-beta-D-Glucan; Cyclomaltodextrin; alpha,alpha-Trehalose; alpha-D-Glucose 1,6-bisphosphate; Levanbiose; Cellodextrin; Maltodextrin; Sucrose 6'-phosphate; Maltose 6'-phosphate; (2,1-beta-D-Fructosyl)n; 6-Phospho-beta-D-glucosyl-(1,4)-D-glucose; 3-Ketosucrose; Levan; 1-alpha-D-[(1->4)-alpha-D-Glucosyl](n-1)-alpha-D-glucopyranoside; Sucrose 6-phosphate; alpha-Maltose 1-phosphate

Modules complete in this genome:
* Trehalose biosynthesis, D-glucose-1P => trehalose (M00565)
* Glycogen degradation, glycogen => glucose-6P (M00855)
* Glycogen biosynthesis, glucose-1P => glycogen/starch (M00854)

Related pathways:
* Glycolysis / Gluconeogenesis; Mycolic acid biosynthesis; Amino sugar and nucleotide sugar metabolism
